Citric acid cycle in Bacteroides sartorii dnLKV3
Subsystem of AGORA2 Bacteroides sartorii dnLKV3, a genome-scale metabolic model of Bacteroides sartorii dnLKV3, version 2.01. It holds 16 reactions and 14 genes.

1. aconitase (half-reaction A, Citrate hydro-lyase), EC 4.2.1.3
   Citrate <-> cis-Aconitate + H2O  (cytosol)
   Genes: C802_RS03980 and unknown gene

2. aconitase (half-reaction B, Isocitrate hydro-lyase), EC 4.2.1.3
   cis-Aconitate + H2O <-> Isocitrate  (cytosol)
   Genes: C802_RS03980 and unknown gene

3. isocitrate dehydrogenase NAD, EC 1.1.1.41
   Isocitrate + NAD+ <-> 2-Oxoglutarate + CO2 + NADH  (cytosol)

4. isocitrate dehydrogenase (NADP), EC 1.1.1.42
   Isocitrate + NADP+ <-> 2-Oxoglutarate + CO2 + NADPH  (cytosol)

5. 2-oxoglutarate synthase (rev), EC 1.2.7.3
   CO2 + Reduced ferredoxin + Succinyl-CoA <-> 2-Oxoglutarate + CoA + Oxidized ferredoxin + H+  (cytosol)
   Genes: (C802_RS05725 or C802_RS21025) or C802_RS05715 or (C802_RS21030 or C802_RS05720) or C802_RS05730

6. Oxaloacetate synthase, reversible, EC 2.3.3.1, 2.3.3.3, 4.1.3.7
   Citrate + CoA + H+ <-> Acetyl-CoA + H2O + Oxaloacetate  (cytosol)
   Genes: C802_RS03970

7. Malate Dehydrogenase, EC 1.1.1.299, 1.1.1.37
   L-malate + NAD+ <-> H+ + NADH + Oxaloacetate  (cytosol)
   Genes: C802_RS16375 or C802_RS04260

8. phosphoenolpyruvate carboxykinase, EC 4.1.1.49
   ATP + Oxaloacetate <-> ADP + CO2 + Phosphoenolpyruvate  (cytosol)
   Genes: C802_RS21040

9. succinate dehyrdogenase, EC 1.3.99.1
   FADH2 + Ubiquinone-8 <-> FAD + Ubiquinol-8  (cytosol)
   Genes: C802_RS18815 and C802_RS18820

10. fumarate reductase, EC 1.3.99.1
   Fumarate + Menaquinol 8 -> Menaquinone 8 + Succinate  (cytosol)
   Genes: C802_RS18820 or (C802_RS18815 and C802_RS18820)

11. succinate dehydrogenase, EC 1.3.5.2
   FAD + Succinate <-> FADH2 + Fumarate  (cytosol)
   Genes: unknown gene and C802_RS18820 and C802_RS18815

12. fumarate reductase, EC 1.3.99.1
   2-Demethylmenaquinol 8 + Fumarate -> 2-Demethylmenaquinone 8 + Succinate  (cytosol)
   Genes: C802_RS18820 or (C802_RS18820 and C802_RS18815)

13. succinate dehydrogenase (irreversible), EC 1.3.5.2
   Ubiquinone-8 + Succinate -> Fumarate + Ubiquinol-8  (cytosol)
   Genes: C802_RS18820 or (C802_RS18815 and C802_RS18820)

14. fumarate reductase, EC 1.3.99.1
   Fumarate + Ubiquinol-8 -> Ubiquinone-8 + Succinate  (cytosol)

15. succinyl-CoA synthetase (ADP-forming), EC 6.2.1.5
   ATP + CoA + Succinate <-> ADP + phosphate + Succinyl-CoA  (cytosol)

16. Fumarase, EC 4.2.1.2
   Fumarate + H2O <-> L-malate  (cytosol)
   Genes: C802_RS15705